Vitamin B6 metabolism in Klebsiella pneumoniae (strain 342)
Subsystem of Path2Models BMID000000141308, a genome-scale metabolic model of Klebsiella pneumoniae (strain 342). It holds 24 reactions and 22 genes.
The model assigns no subsystems; reactions are grouped by the KEGG pathway of their KEGG reaction, so a group may be only a fragment of its pathway. Arrows are two-way because the pipeline did not curate directions.

1. Pyridoxamine-5'-phosphate:oxygen oxidoreductase (deaminating), EC 1.4.3.5
   H2O + pyridoxamine 5'-phosphate(1-) + dioxygen <-> NH4(+) + pyridoxal 5'-phosphate + hydrogen peroxide  (intracellular)
   Genes: KPK_2372 or MetaCyc_GI0B_62_MONOMER or MetaCyc_GI0B_2373_MONOMER

2. Pyridoxamine:oxygen oxidoreductase (deaminating), EC 1.4.3.5
   H2O + dioxygen + pyridoxaminium(1+) <-> NH4(+) + hydrogen peroxide + pyridoxal  (intracellular)
   Genes: KPK_2372

3. 2-(Acetamidomethylene)succinate amidohydrolase (deaminating, decarboxylating), EC 3.5.1.29
   H(+) + 2-(acetamidomethylidene)succinate(2-) + 2 H2O <-> CO(2) + NH4(+) + 4-oxobutanoate + acetate  (intracellular)

4. 3-Hydroxy-2-methylpyridine-4,5-dicarboxylate 4-carboxy-lyase, EC 4.1.1.51
   H(+) + 5-hydroxy-6-methylpyridine-3,4-dicarboxylate <-> CO(2) + 5-hydroxy-6-methylpyridine-3-carboxylate  (intracellular)

5. 3-hydroxy-2-methylpyridine-5-carboxylate,NADPH:oxygen oxidoreductase (decyclizing), EC 1.14.12.4
   5-hydroxy-6-methylpyridine-3-carboxylate + dioxygen + NADPH <-> 2-(acetamidomethylidene)succinate(2-) + NADP(+)  (intracellular)

6. Pyridoxine:NADP+ 4-oxidoreductase, EC 1.1.1.65
   H(+) + pyridoxal + NADPH <-> pyridoxine + NADP(+)  (intracellular)
   Genes: KPK_2372

7. ATP:pyridoxine 5'-phosphotransferase, EC 2.7.1.-, 2.7.1.35
   H(+) + pyridoxine 5'-phosphate(2-) + ADP <-> ATP + pyridoxine  (intracellular)
   Genes: KPK_1372 or KPK_2374

8. Pyridoxine:oxygen oxidoreductase (deaminating), EC 1.1.3.12, 1.4.3.5
   dioxygen + pyridoxine <-> hydrogen peroxide + pyridoxal  (intracellular)
   Genes: KPK_2372 or MetaCyc_GI0B_3996_MONOMER

9. ATP:pyridoxal 5'-phosphotransferase, EC 2.7.1.35
   H(+) + pyridoxal 5'-phosphate + ADP <-> ATP + pyridoxal  (intracellular)
   Genes: KPK_1372 or KPK_2374 or MetaCyc_GI0B_1373_MONOMER or MetaCyc_GI0B_2375_MONOMER

10. pyridoxal-5'-phosphate phosphohydrolase, EC 3.1.3.74
   pyridoxal + phosphate <-> pyridoxal 5'-phosphate + H2O  (intracellular)
   Genes: KPK_1372 or KPK_2374

11. Pyridoxine 5-phosphate:oxygen oxidoreductase, EC 1.4.3.5
   dioxygen + pyridoxine 5'-phosphate(2-) <-> pyridoxal 5'-phosphate + hydrogen peroxide  (intracellular)
   Genes: KPK_2372 or MetaCyc_GI0B_62_MONOMER or MetaCyc_GI0B_2373_MONOMER

12. Pyridoxamine:pyruvate aminotransferase, EC 2.6.1.30
   pyruvate + pyridoxaminium(1+) <-> pyridoxal + L-alanine zwitterion  (intracellular)

13. Pyridoxal:NAD+ 4-oxidoreductase, EC 1.1.1.107
   H(+) + NADH(2-) + 4-pyridoxolactone <-> pyridoxal + NAD(+)  (intracellular)
   Genes: MetaCyc_GI0B_4469_MONOMER

14. NAD-dependent threonine 4-phosphate dehydrogenase, EC 1.1.1.262
   2 H(+) + NADH(2-) + (2S)-2-amino-3-oxo-4-(phosphonatooxy)butanoate <-> 4-(phosphonooxy)-L-threonine + NAD(+)  (intracellular)
   Genes: KPK_2749 or KPK_3432 or KPK_4693 or MetaCyc_GI0B_4694_MONOMER

15. 4-phospho-D-erythronate:NAD+ 2-oxidoreductase, EC 1.1.1.290
   H(+) + NADH(2-) + (R)-3-hydroxy-2-oxo-4-(phosphonatoooxy)butanoate <-> 4-O-phosphonato-D-erythronate(3-) + NAD(+)  (intracellular)
   Genes: KPK_1434 or MetaCyc_GI0B_1435_MONOMER

16. D-erythrose 4-phosphate:NAD+ oxidoreductase, EC 1.2.1.72
   H2O + D-erythrose 4-phosphate(2-) + NAD(+) <-> 2 H(+) + NADH(2-) + 4-O-phosphonato-D-erythronate(3-)  (intracellular)
   Genes: KPK_0743 or MetaCyc_GI0B_743_MONOMER

17. O-Phospho-4-hydroxy-L-threonine phospho-lyase (adding water), EC 4.2.3.1
   H2O + 4-(phosphonooxy)-L-threonine <-> 4-hydroxy-L-threonine + phosphate  (intracellular)
   Genes: KPK_4753

18. O-Phospho-4-hydroxy-L-threonine:2-oxoglutarate aminotransferase, EC 2.6.1.52
   2-oxoglutarate + 4-(phosphonooxy)-L-threonine <-> (R)-3-hydroxy-2-oxo-4-(phosphonatoooxy)butanoate + L-glutamate  (intracellular)
   Genes: KPK_3624 or MetaCyc_GI0B_3625_MONOMER

19. pyridoxine-5'-phosphate phosphohydrolase, EC 3.1.3.74
   H2O + pyridoxine 5'-phosphate(2-) <-> pyridoxine + phosphate  (intracellular)
   Genes: KPK_1372 or KPK_2374

20. R07406, EC 1.1.1.262
   2 H(+) + (2S)-2-amino-3-oxo-4-(phosphonatooxy)butanoate <-> 3-ammonio-2-oxopropyl phosphate(1-) + CO(2)  (intracellular)

21. pyridoxine 5'-phosphate synthase, EC 2.6.99.2
   H(+) + 2 H2O + pyridoxine 5'-phosphate(2-) + phosphate <-> 3-ammonio-2-oxopropyl phosphate(1-) + 1-deoxy-D-xylulose 5-phosphate(2-)  (intracellular)
   Genes: KPK_1233 or MetaCyc_GI0B_1234_MONOMER

22. ATP:pyridoxal 5'-phosphotransferase, EC 2.7.1.35
   H(+) + pyridoxamine 5'-phosphate(1-) + ADP <-> ATP + pyridoxaminium(1+)  (intracellular)
   Genes: KPK_1372 or KPK_2374 or MetaCyc_GI0B_1373_MONOMER or MetaCyc_GI0B_2375_MONOMER

23. pyridoxamine-5'-phosphate phosphohydrolase, EC 3.1.3.74
   H2O + pyridoxamine 5'-phosphate(1-) <-> pyridoxaminium(1+) + phosphate  (intracellular)
   Genes: KPK_1372 or KPK_2374

24. 4-Pyridoxolactone lactonohydrolase, EC 3.1.1.27
   H(+) + 4-pyridoxate <-> 4-pyridoxolactone + H2O  (intracellular)

Genes: KPK_2372, MetaCyc_GI0B_62_MONOMER, MetaCyc_GI0B_2373_MONOMER, KPK_1372, KPK_2374, MetaCyc_GI0B_1373_MONOMER, MetaCyc_GI0B_2375_MONOMER, KPK_4753, KPK_2749, KPK_3432, KPK_4693, MetaCyc_GI0B_4694_MONOMER, KPK_3624, MetaCyc_GI0B_3625_MONOMER, KPK_1434, MetaCyc_GI0B_1435_MONOMER, KPK_0743, MetaCyc_GI0B_743_MONOMER, MetaCyc_GI0B_3996_MONOMER, KPK_1233, MetaCyc_GI0B_1234_MONOMER, MetaCyc_GI0B_4469_MONOMER